Phenylalanine, tyrosine and tryptophan biosynthesis in Synechococcus sp. (strain ATCC 27144 / PCC 6301 / SAUG 1402/1)
Subsystem of Path2Models BMID000000140495, a genome-scale metabolic model of Synechococcus sp. (strain ATCC 27144 / PCC 6301 / SAUG 1402/1). It holds 30 reactions and 39 genes.
The model assigns no subsystems; reactions are grouped by the KEGG pathway of their KEGG reaction, so a group may be only a fragment of its pathway. Arrows are two-way because the pipeline did not curate directions.

reaction | equation | compartment | EC | gene rule | PMID
MNXR5139_i: L-serine hydro-lyase [adding 1-C-(indol-3-yl)glycerol 3-phosphate; L-tryptophan and glyceraldehyde-3-phosphate-forming] | H2O + D-glyceraldehyde 3-phosphate + L-tryptophan zwitterion ⇌ L-serine + (1S,2R)-1-C-(indol-3-yl)glycerol 3-phosphate(2-) | intracellular | 4.2.1.20 | syc1106_d or syc1948_c or MetaCyc_GCDQ_1132_MONOMER or MetaCyc_GCDQ_2001_MONOMER | -
MNXR5141_i: (1S,2R)-1-C-(indol-3-yl)glycerol 3-phosphate D-glyceraldehyde-3-phosphate-lyase | indole + D-glyceraldehyde 3-phosphate ⇌ (1S,2R)-1-C-(indol-3-yl)glycerol 3-phosphate(2-) | intracellular | 4.1.2.8, 4.2.1.20 | syc1106_d or MetaCyc_GCDQ_1132_MONOMER or MetaCyc_GCDQ_2001_MONOMER | -
MNXR3091_i: 1-(2-Carboxyphenylamino)-1-deoxy-D-ribulose-5-phosphate carboxy-lyase(cyclizing) | H(+) + 1-(2-carboxylatophenylamino)-1-deoxy-D-ribulose 5-phosphate(3-) ⇌ CO(2) + H2O + (1S,2R)-1-C-(indol-3-yl)glycerol 3-phosphate(2-) | intracellular | 4.1.1.48 | syc0353_d or MetaCyc_GCDQ_360_MONOMER | -
MNXR4404_i: prephenate hydro-lyase (decarboxylating; phenylpyruvate-forming) | H(+) + prephenate ⇌ CO(2) + H2O + keto-phenylpyruvate | intracellular | 1.3.1.12, 4.2.1.51, 4.2.1.91 | syc0659_c or MetaCyc_GCDQ_672_MONOMER | -
MNXR8552_i: L-arogenate hydro-lyase (decarboxylating; L-phenylalanine-forming) | H(+) + L-arogenate(1-) ⇌ CO(2) + H2O + L-phenylalanine | intracellular | 4.2.1.51, 4.2.1.91 | syc0659_c | -
MNXR8606_i: L-arogenate:NADP+ oxidoreductase | CO(2) + NADPH + L-tyrosine zwitterion ⇌ NADP(+) + L-arogenate(1-) | intracellular | 1.3.1.43, 1.3.1.78, 1.3.1.79 | syc0868_c or MetaCyc_GCDQ_884_MONOMER | -
MNXR7251_i: L-arogenate:NAD+ oxidoreductase | NADH(2-) + CO(2) + L-tyrosine zwitterion ⇌ L-arogenate(1-) + NAD(+) | intracellular | 1.3.1.43, 1.3.1.79 | syc0868_c or MetaCyc_GCDQ_884_MONOMER | -
MNXR33976_i: L-arogenate:2-oxoglutarate aminotransferase | 2-oxoglutarate + L-arogenate(1-) ⇌ prephenate + L-glutamate | intracellular | 2.6.1.79 | MetaCyc_GCDQ_1605_MONOMER | -
MNXR32524_i: L-tyrosine:2-oxoglutarate aminotransferase | 2-oxoglutarate + L-tyrosine zwitterion ⇌ 3-(4-hydroxyphenyl)pyruvate + L-glutamate | intracellular | 2.6.1.1, 2.6.1.5, 2.6.1.57, 2.6.1.9 | syc1565_c or syc0516_c | -
MNXR14134_i: L-Tyrosine:oxygen oxidoreductase (deaminating) | H(+) + H2O + dioxygen + L-tyrosine zwitterion ⇌ H(+) + NH4(+) + 3-(4-hydroxyphenyl)pyruvate + hydrogen peroxide | intracellular | 1.4.3.2 | syc0516_c or syc1565_c | -
MNXR18726_i: L-tyrosine:pyruvate aminotransferase | pyruvate + L-tyrosine zwitterion ⇌ 3-(4-hydroxyphenyl)pyruvate + L-alanine zwitterion | intracellular | 2.6.1.58 | syc0516_c or syc1565_c | -
MNXR8072_i: L-phenylalanine:pyruvate aminotransferase | pyruvate + L-phenylalanine ⇌ keto-phenylpyruvate + L-alanine zwitterion | intracellular | 2.6.1.58 | syc0516_c or syc1565_c | -
MNXR32168_i: L-Phenylalanine:2-oxoglutarate aminotransferase | 2-oxoglutarate + L-phenylalanine ⇌ keto-phenylpyruvate + L-glutamate | intracellular | 2.6.1.1, 2.6.1.24, 2.6.1.42, 2.6.1.5, 2.6.1.57, 2.6.1.58, 2.6.1.60, 2.6.1.7, 2.6.1.9 | syc0516_c or syc1565_c or MetaCyc_GCDQ_1605_MONOMER or MetaCyc_GCDQ_2355_MONOMER | -
MNXR32743_i: Chorismate pyruvate-lyase (amino-accepting) | H(+) + anthranilate + pyruvate + L-glutamate ⇌ chorismate(2-) + L-glutamine zwitterion | intracellular | 4.1.3.27 | syc0542_c or syc1115_d or MetaCyc_GCDQ_226_MONOMER or MetaCyc_GCDQ_551_MONOMER | -
MNXR1160_i: 5-O-(1-Carboxyvinyl)-3-phosphoshikimate phosphate-lyase (chorismate-forming) | chorismate(2-) + phosphate ⇌ 5-O-(1-carboxylatovinyl)-3-phosphonatoshikimate | intracellular | 4.2.3.5 | syc1300_c or MetaCyc_GCDQ_1329_MONOMER | -
MNXR4464_i: Phosphoenolpyruvate:3-phosphoshikimate 5-O-(1-carboxyvinyl)-transferase | 3-phosphoshikimate + phosphoenolpyruvate ⇌ 5-O-(1-carboxylatovinyl)-3-phosphonatoshikimate + phosphate | intracellular | 2.5.1.19 | syc1281_d or MetaCyc_GCDQ_1309_MONOMER | -
MNXR729_i: chorismate pyruvate-lyase (amino-accepting; anthranilate-forming) | H(+) + anthranilate + H2O + pyruvate ⇌ NH4(+) + chorismate(2-) | intracellular | 4.1.3.27 | syc0542_c or syc1115_d | -
MNXR1159_i: Chorismate pyruvatemutase | chorismate(2-) ⇌ prephenate | intracellular | 5.4.99.5 | syc2179_d or MetaCyc_GCDQ_2235_MONOMER | -
MNXR7121_i: L-phenylalanine:NAD+ oxidoreductase (deaminating) | H2O + NAD(+) + L-phenylalanine ⇌ H(+) + NADH(2-) + NH4(+) + keto-phenylpyruvate | intracellular | 1.4.1.20, 1.4.1.9 | syc0516_c or syc1565_c | -
MNXR56274_i: shikimate:NAD+ 3-oxidoreductase | H(+) + NADH(2-) + 3-Dehydroshikimate ⇌ shikimate + NAD(+) | intracellular | 1.1.1.-, 1.1.1.25, 1.1.1.282 | syc1637_d | -
MNXR4842_i: ATP:shikimate 3-phosphotransferase | H(+) + 3-phosphoshikimate + ADP ⇌ ATP + shikimate | intracellular | 2.7.1.71 | syc0646_d or MetaCyc_GCDQ_659_MONOMER | -
MNXR55917_i: Shikimate:NADP+ 3-oxidoreductase | H(+) + NADPH + 3-Dehydroshikimate ⇌ NADP(+) + shikimate | intracellular | 1.1.1.25, 1.1.1.282 | syc1637_d or MetaCyc_GCDQ_1680_MONOMER | -
MNXR59365_i: Shikimate:pyrroloquinoline-quinone 3-oxidoreductase | 3-Dehydroshikimate + pyrroloquinoline quinol(3-) ⇌ pyrroloquinoline quinone + shikimate | intracellular | 1.1.5.8, 1.1.99.25 | syc1637_d | -
MNXR10200_i: L-Phenylalanine:oxygen oxidoreductase (deaminating) | H2O + dioxygen + L-phenylalanine ⇌ NH4(+) + keto-phenylpyruvate + hydrogen peroxide | intracellular | 1.4.3.2 | syc0516_c or syc1565_c | -
MNXR5140_i: L-serine hydro-lyase (adding indole; L-tryptophan-forming) | H2O + L-tryptophan zwitterion ⇌ indole + L-serine | intracellular | 4.2.1.122, 4.2.1.20 | syc1948_c or syc1106_d or MetaCyc_GCDQ_1132_MONOMER or MetaCyc_GCDQ_2001_MONOMER | -
MNXR1486_i: Phosphoenolpyruvate:D-erythrose-4-phosphate C-(1-carboxyvinyl)transferase (phosphate hydrolysing, 2-carboxy-2-oxoethyl-forming) | H2O + D-erythrose 4-phosphate(2-) + phosphoenolpyruvate ⇌ 7-phospho-2-dehydro-3-deoxy-D-arabino-heptonate + phosphate | intracellular | 2.5.1.54, 4.1.2.15 | syc1605_c or MetaCyc_GCDQ_1648_MONOMER | -
MNXR1594_i: 2-Dehydro-3-deoxy-D-arabino-heptonate 7-phosphate phosphate-lyase (cyclyzing) | (-)-3-dehydroquinate + phosphate ⇌ 7-phospho-2-dehydro-3-deoxy-D-arabino-heptonate | intracellular | 4.2.3.4, 4.6.1.3 | syc0996_d or MetaCyc_GCDQ_1020_MONOMER | -
MNXR55047_i: N-(5-Phospho-D-ribosyl)anthranilate:pyrophosphate phosphoribosyl-transferase | anthranilate + 5-phosphoribosyl diphosphate ⇌ diphosphate(3-) + N-(5-phosphonato-beta-D-ribosyl)anthranilate | intracellular | 2.4.2.18 | syc1969_d or MetaCyc_GCDQ_1142_MONOMER or MetaCyc_GCDQ_2022_MONOMER | -
MNXR4422_i: N-(5-Phospho-beta-D-ribosyl)anthranilate ketol-isomerase | N-(5-phosphonato-beta-D-ribosyl)anthranilate ⇌ 1-(2-carboxylatophenylamino)-1-deoxy-D-ribulose 5-phosphate(3-) | intracellular | 5.3.1.24 | syc1108_c or MetaCyc_GCDQ_1134_MONOMER | -
MNXR55233_i: 3-Dehydroquinate hydro-lyase | H2O + 3-Dehydroshikimate ⇌ (-)-3-dehydroquinate | intracellular | 4.2.1.10 | syc0627_d or MetaCyc_GCDQ_639_MONOMER | -

Genes: syc1106_d, syc1948_c, MetaCyc_GCDQ_1132_MONOMER, MetaCyc_GCDQ_2001_MONOMER, syc1565_c, syc0516_c, MetaCyc_GCDQ_1605_MONOMER, MetaCyc_GCDQ_2355_MONOMER, syc1605_c, MetaCyc_GCDQ_1648_MONOMER, syc1300_c, MetaCyc_GCDQ_1329_MONOMER, syc0353_d, MetaCyc_GCDQ_360_MONOMER, syc1108_c, MetaCyc_GCDQ_1134_MONOMER, syc1969_d, MetaCyc_GCDQ_1142_MONOMER, MetaCyc_GCDQ_2022_MONOMER, syc0542_c, syc1115_d, MetaCyc_GCDQ_226_MONOMER, MetaCyc_GCDQ_551_MONOMER, syc2179_d, MetaCyc_GCDQ_2235_MONOMER, syc0659_c, MetaCyc_GCDQ_672_MONOMER, syc1281_d, MetaCyc_GCDQ_1309_MONOMER, syc0646_d, MetaCyc_GCDQ_659_MONOMER, syc1637_d, MetaCyc_GCDQ_1680_MONOMER, syc0627_d, MetaCyc_GCDQ_639_MONOMER, syc0996_d, MetaCyc_GCDQ_1020_MONOMER, syc0868_c, MetaCyc_GCDQ_884_MONOMER